Cysteine and methionine metabolism in Streptomyces lydicus
Subsystem of KBase model GCF_001729485.1, a genome-scale metabolic model of Streptomyces lydicus. It holds 15 reactions and 21 genes.
The model file names no subsystems; reactions are grouped by the subsystem or pathway that their identifiers have in BiGG, VMH, KEGG or MetaCyc, so a group may be only a fragment of its pathway.

- 2,3-diketo5-methylthio-1-phosphopentane <=> 2-Hydroxy-3-keto-5-methylthiopentenyl-1-phosphate in the cytosol. 2,3-diketo-5-methylthiopentyl-1-phosphate keto---enol-isomerase (EC 3.1.3.77, 5.3.2.5), encoded by SL103_RS26525. KEGG R07393.
- H2O + 2-Hydroxy-3-keto-5-methylthiopentenyl-1-phosphate => Phosphate + 1,2-dihydroxy-3-keto-5-methylthiopentene in the cytosol. 2-hydroxy-5-(methylthio)-3-oxopent-1-enyl phosphate phosphohydrolase (EC 3.1.3.77, 3.1.3.87), encoded by SL103_RS26525. KEGG R07394.
- O2 + 1,2-dihydroxy-3-keto-5-methylthiopentene => Formate + 2 H+ + 4-methylthio 2-oxobutyrate in the cytosol. 1,2-dihydroxy-5-(methylthio)pent-1-en-3-one:oxygen oxidoreductase (formate-forming) (EC 1.13.11.54), encoded by SL103_RS26530. KEGG R07364.
- S-Adenosyl-L-methionine + Homocysteine => S-Adenosyl-homocysteine + L-Methionine + H+ in the cytosol. S-Adenosyl-L-methionine:L-homocysteine S-methyltransferase (EC 2.1.1.10), encoded by SL103_RS22895. KEGG R00650.
- H2O + S-Adenosyl-homocysteine <=> Homocysteine + Adenosine in the cytosol. S-Adenosyl-L-homocysteine hydrolase (EC 3.3.1.1), encoded by SL103_RS04235 and SL103_RS24945. KEGG R00192.
- Homocysteine + 5-Methyltetrahydropteroyltri-L-glutamate <=> L-Methionine + Tetrahydropteroyltri-L-glutamate in the cytosol. 5-Methyltetrahydropteroyltri-L-glutamate:L-homocysteine S-methyltransferase (EC 2.1.1.14), encoded by SL103_RS26660. KEGG R04405.
- H2O + ATP + L-Methionine => Phosphate + PPi + S-Adenosyl-L-methionine + H+ in the cytosol. ATP:L-methionine S-adenosyltransferase (EC 2.5.1.6), encoded by SL103_RS12155. KEGG R00177.
- S-Adenosyl-L-methionine + H+ => CO2 + S-Adenosylmethioninamine in the cytosol. S-adenosyl-L-methionine carboxy-lyase [(5-deoxy-5-adenosyl)(3-aminopropyl)methylsulfonium-forming] (EC 4.1.1.50), no gene assigned. KEGG R00178.
- Putrescine + S-Adenosylmethioninamine => H+ + 5-Methylthioadenosine + Spermidine in the cytosol. S-Adenosylmethioninamine:putrescine 3-aminopropyltransferase (EC 2.5.1.16), encoded by SL103_RS01055. KEGG R01920.
- Phosphate + 5-Methylthioadenosine <=> Adenine + methylthioribose-1-phosphate in the cytosol. S-methyl-5'-thioadenosine:phosphate S-methyl-5-thio-alpha-D-ribosyl-transferase (EC 2.4.2.28), encoded by SL103_RS03315 and SL103_RS26520. KEGG R01402.
- methylthioribose-1-phosphate <=> methylthioribulose-1-phosphate in the cytosol. 5-Methylthio-5-deoxy-D-ribose-1-phosphate ketol-isomerase (EC 5.3.1.23), encoded by SL103_RS04300 and SL103_RS26535. KEGG R04420.
- H2O + L-Methionine + trdox <=> L-Methionine S-oxide + trdrd in the cytosol. L-methionine:oxidized-thioredoxin S-oxidoreductase (EC 1.8.4.13, 1.8.4.14), encoded by SL103_RS30930. KEGG R02025.
- Homocysteine + 5-Methyltetrahydrofolate <=> L-Methionine + Tetrahydrofolate in the cytosol. 5-Methyltetrahydrofolate:L-homocysteine S-methyltransferase (EC 2.1.1.13), encoded by SL103_RS11225. KEGG R00946.
- H2S + O-Acetyl-L-serine => Acetate + L-Cysteine in the cytosol. O3-acetyl-L-serine:hydrogen-sulfide 2-amino-2-carboxyethyltransferase (EC 2.5.1.47, 2.5.1.65), encoded by (SL103_RS22555 and SL103_RS18575 and SL103_RS04775) or (SL103_RS12850 and SL103_RS00750). KEGG R00897.
- H2O + L-Cysteine => NH3 + Pyruvate + H+ + H2S in the cytosol. L-Cysteine hydrogen-sulfide-lyase (deaminating; pyruvate-forming) (EC 4.1.99.1, 4.4.1.1, 4.4.1.28), encoded by SL103_RS35390 and SL103_RS30920. KEGG R00782.